A KEGG organism pathway
Organism: Bradyrhizobium sp. CCGE-LA001 (Prokaryotes > Bacteria > Alphaproteobacteria > Bradyrhizobium)
Derived from the reference map by orthology, which does not show that the pathway is active here.
Only part of this genome's gene assignments is listed here.

Reaction sequence 1 (genes listed for only part of it):
Step 1: D-Erythrose 4-phosphate <=> 4-Phospho-D-erythronate. Reaction R01825.
Step 2: 4-Phospho-D-erythronate <=> 2-Oxo-3-hydroxy-4-phosphobutanoate. Reaction R04210.
Step 3: 2-Oxo-3-hydroxy-4-phosphobutanoate <=> O-Phospho-4-hydroxy-L-threonine. O-Phospho-4-hydroxy-L-threonine + 2-Oxoglutarate <=> 2-Oxo-3-hydroxy-4-phosphobutanoate + L-Glutamate (R05085, EC 2.6.1.52). Catalysed by phosphoserine aminotransferase: BCCGELA001_06890.
Step 4: O-Phospho-4-hydroxy-L-threonine => 2-Amino-3-oxo-4-phosphonooxybutyrate. O-Phospho-4-hydroxy-L-threonine + NAD+ <=> 2-Amino-3-oxo-4-phosphonooxybutyrate + NADH + H+ (R05681, EC 1.1.1.262). Catalysed by 4-hydroxythreonine-4-phosphate dehydrogenase: pdxA (BCCGELA001_17085), BCCGELA001_18280.
Step 5: 2-Amino-3-oxo-4-phosphonooxybutyrate => 3-Amino-2-oxopropyl phosphate. 2-Amino-3-oxo-4-phosphonooxybutyrate <=> 3-Amino-2-oxopropyl phosphate + CO2 (R07406, EC 1.1.1.262). Catalysed by 4-hydroxythreonine-4-phosphate dehydrogenase: pdxA, BCCGELA001_18280.
Step 6: 3-Amino-2-oxopropyl phosphate => Pyridoxine phosphate. 3-Amino-2-oxopropyl phosphate + 1-Deoxy-D-xylulose 5-phosphate <=> Pyridoxine phosphate + Orthophosphate + 2 H2O (R05838, EC 2.6.99.2). Catalysed by pyridoxine 5-phosphate synthase: BCCGELA001_21480.
Step 7: Pyridoxine phosphate => Pyridoxal phosphate. Pyridoxine phosphate + Oxygen <=> Hydrogen peroxide + Pyridoxal phosphate (R00278, EC 1.4.3.5). Catalysed by pyridoxamine 5'-phosphate oxidase: BCCGELA001_11465.

Further reactions:
  O-Phospho-4-hydroxy-L-threonine => 4-Hydroxy-L-threonine. O-Phospho-4-hydroxy-L-threonine + H2O <=> 4-Hydroxy-L-threonine + Orthophosphate (R05086, EC 4.2.3.1). Catalysed by threonine synthase: BCCGELA001_07500, BCCGELA001_20280, BCCGELA001_33715.
  Pyridoxal => Pyridoxal phosphate. ATP + Pyridoxal <=> ADP + Pyridoxal phosphate (R00174, EC 2.7.1.35). Catalysed by pyridoxine kinase: BCCGELA001_17730.
  Pyridoxine <=> Pyridoxal. Pyridoxine + Oxygen <=> Pyridoxal + Hydrogen peroxide (R01711, EC 1.4.3.5). Catalysed by pyridoxamine 5'-phosphate oxidase: BCCGELA001_11465.
  Pyridoxine => Pyridoxine phosphate. ATP + Pyridoxine <=> ADP + Pyridoxine phosphate (R01909, EC 2.7.1.35). Catalysed by pyridoxine kinase: BCCGELA001_17730.
  Pyridoxamine phosphate => Pyridoxal phosphate. Pyridoxamine phosphate + H2O + Oxygen <=> Pyridoxal phosphate + Ammonia + Hydrogen peroxide (R00277, EC 1.4.3.5). Catalysed by pyridoxamine 5'-phosphate oxidase: BCCGELA001_11465.
  Pyridoxamine <=> Pyridoxal. Pyridoxamine + H2O + Oxygen <=> Pyridoxal + Ammonia + Hydrogen peroxide (R01710, EC 1.4.3.5). Catalysed by pyridoxamine 5'-phosphate oxidase: BCCGELA001_11465.
  Pyridoxamine => Pyridoxamine phosphate. ATP + Pyridoxamine <=> ADP + Pyridoxamine phosphate (R02493, EC 2.7.1.35). Catalysed by pyridoxine kinase: BCCGELA001_17730.

This pathway is Vitamin B6 metabolism - Bradyrhizobium sp. CCGE-LA001.
KEGG pathway brc00750
Class: Metabolism > Metabolism of cofactors and vitamins
